AGORA2 Escherichia coli KTE135: Glycerophospholipid metabolism (part 2 of 2)
Organism: Escherichia coli KTE135
204 reactions and 75 genes.

- Glycerol 3-phosphate + H+ + fa1coa,Iso-C14:0 CoA Isotetradecanoyl-CoA => 1-isotetradecanoyl-sn-glycerol 3-phosphate (12-methyl-tridecanoyl, iso-C14) + CoA in the cytosol. isotetradecanoyl-glycerol-3-phosphate O-acyltransferase (EC 2.3.1.15), encoded by (WP_001272796.1 or A1YM_RS14650) or (A1YM_RS19485 and A1YM_RS07790). MetaNetX MNXR28664.
- 1-isotetradecanoyl-sn-glycerol 3-phosphate (12-methyl-tridecanoyl, iso-C14) + fa1coa,Iso-C14:0 CoA Isotetradecanoyl-CoA => CoA + H+ + 1,2-diisotetradecanoyl-sn-glycerol 3-phosphate (12-methyl-tridecanoyl, iso-C14) in the cytosol. isotetradecanoyl-1-acylglycerol-3-phosphate O-acyltransferase (EC 2.3.1.51), encoded by A1YM_RS19660 or WP_000965712.1. MetaNetX MNXR28673.
- CTP + H+ + 1,2-diisotetradecanoyl-sn-glycerol 3-phosphate (12-methyl-tridecanoyl, iso-C14) => CDP-1,2-diisotetradecanoylglycerol (12-methyl-tridecanoyl, iso-C14) + Diphosphate in the cytosol. isotetradecanoyl-phosphatidate cytidylyltransferase (EC 2.7.7.41), encoded by A1YM_RS12215 or WP_000922446.1 or A1YM_RS06395. MetaNetX MNXR80503.
- CDP-1,2-diisotetradecanoylglycerol (12-methyl-tridecanoyl, iso-C14) + Glycerol 3-phosphate => CMP + H+ + Phosphatidylglycerophosphate (12-methyltridecanoyl, iso-C14) in the cytosol. isotetradecanoyl-CDPdiacylglycerolsn-glycerol-3-phosphate 3-phosphatidyltransferase (EC 2.7.8.5), encoded by A1YM_RS03790 or WP_001160188.1 or A1YM_RS06400. MetaNetX MNXR28718.
- H2O + Phosphatidylglycerophosphate (12-methyltridecanoyl, iso-C14) => Phosphatidylglycerol (12-methyltridecanoyl, iso-C14) + phosphate in the cytosol. isotetradecanoyl-Phosphatidylglycerophosphate phosphohydrolase (EC 3.1.3.27), encoded by (WP_000154044.1 or A1YM_RS10920) or (A1YM_RS06890 or WP_001256538.1). MetaNetX MNXR28724.
- CDP-1,2-diisotetradecanoylglycerol (12-methyl-tridecanoyl, iso-C14) + L-serine => CMP + H+ + Phosphatidylserine (12-methyl-tridecanoyl, iso-C14) in the cytosol. isotetradecanoyl-CDPdiacylglycerol-serine O-phosphatidyltransferase (EC 2.7.8.8), encoded by A1YM_RS00035. MetaNetX MNXR28685.
- H+ + Phosphatidylserine (12-methyl-tridecanoyl, iso-C14) => CO2 + Phosphatidylethanolamine (12-methyl-tridecanoyl, iso-C14) in the cytosol. isotetradecanoyl-phosphatidylserine decarboxylase (EC 4.1.1.65), encoded by A1YM_RS14075 or WP_000934910.1. MetaNetX MNXR28691.
- Glycerol 3-phosphate + H+ + fa3coa,Iso-C15:0 CoA Isopentadecanoyl-CoA => 1-isopentadecanoyl-sn-glycerol 3-phosphate (13-methyl-tetradecanoyl, iso-C15) + CoA in the cytosol. isopentadecanoyl-glycerol-3-phosphate O-acyltransferase (EC 2.3.1.15), encoded by (WP_001272796.1 or A1YM_RS14650) or (A1YM_RS07790 and A1YM_RS19485). MetaNetX MNXR28665.
- 1-isopentadecanoyl-sn-glycerol 3-phosphate (13-methyl-tetradecanoyl, iso-C15) + fa3coa,Iso-C15:0 CoA Isopentadecanoyl-CoA => CoA + H+ + 1,2-diisopentadecanoyl-sn-glycerol 3-phosphate (13-methyl-tetradecanoyl, iso-C15) in the cytosol. isopentadecanoyl-1-acylglycerol-3-phosphate O-acyltransferase (EC 2.3.1.51), encoded by A1YM_RS19660 or WP_000965712.1. MetaNetX MNXR28674.
- CTP + H+ + 1,2-diisopentadecanoyl-sn-glycerol 3-phosphate (13-methyl-tetradecanoyl, iso-C15) => CDP-1,2-diisopentadecanoylglycerol (13-methyl-tetradecanoyl, iso-C15) + Diphosphate in the cytosol. isopentadecanoyl-phosphatidate cytidylyltransferase (EC 2.7.7.41), encoded by A1YM_RS12215 or A1YM_RS06395 or WP_000922446.1. MetaNetX MNXR80504.
- CDP-1,2-diisopentadecanoylglycerol (13-methyl-tetradecanoyl, iso-C15) + Glycerol 3-phosphate => CMP + H+ + Phosphatidylglycerophosphate (13-methyltetradecanoyl, iso-C15) in the cytosol. isopentadecanoyl-CDPdiacylglycerolsn-glycerol-3-phosphate 3-phosphatidyltransferase (EC 2.7.8.5), encoded by A1YM_RS06400 or WP_001160188.1 or A1YM_RS03790. MetaNetX MNXR28719.
- H2O + Phosphatidylglycerophosphate (13-methyltetradecanoyl, iso-C15) => Phosphatidylglycerol (13-methyltetradecanoyl, iso-C15) + phosphate in the cytosol. isopentadecanoyl-Phosphatidylglycerophosphate phosphohydrolase (EC 3.1.3.27), encoded by (A1YM_RS10920 or WP_000154044.1) or (A1YM_RS06890 or WP_001256538.1). MetaNetX MNXR28725.
- CDP-1,2-diisopentadecanoylglycerol (13-methyl-tetradecanoyl, iso-C15) + L-serine => CMP + H+ + Phosphatidylserine (13-methyl-tetradecanoyl, iso-C15) in the cytosol. isopentadecanoyl-CDPdiacylglycerol-serine O-phosphatidyltransferase (EC 2.7.8.8), encoded by A1YM_RS00035. MetaNetX MNXR28686.
- H+ + Phosphatidylserine (13-methyl-tetradecanoyl, iso-C15) => CO2 + Phosphatidylethanolamine (13-methyl-tetradecanoyl, iso-C15) in the cytosol. isopentadecanoyl-phosphatidylserine decarboxylase (EC 4.1.1.65), encoded by A1YM_RS14075 or WP_000934910.1. MetaNetX MNXR28692.
- Glycerol 3-phosphate + H+ + fa6coa,Iso-C16:0 CoA Isohexadecanoyl-CoA => 1-isohexadecanoyl-sn-glycerol 3-phosphate (14-methyl-pentadecanoyl, iso-C16) + CoA in the cytosol. isohexadecanoyl-glycerol-3-phosphate O-acyltransferase (EC 2.3.1.15), encoded by (A1YM_RS14650 or WP_001272796.1) or (A1YM_RS19485 and A1YM_RS07790). MetaNetX MNXR28667.
- 1-isohexadecanoyl-sn-glycerol 3-phosphate (14-methyl-pentadecanoyl, iso-C16) + fa6coa,Iso-C16:0 CoA Isohexadecanoyl-CoA => CoA + H+ + 1,2-diisohexadecanoyl-sn-glycerol 3-phosphate (14-methyl-pentadecanoyl, iso-C16) in the cytosol. isohexadecanoyl-1-acylglycerol-3-phosphate O-acyltransferase (EC 2.3.1.51), encoded by WP_000965712.1 or A1YM_RS19660. MetaNetX MNXR28676.
- CTP + H+ + 1,2-diisohexadecanoyl-sn-glycerol 3-phosphate (14-methyl-pentadecanoyl, iso-C16) => CDP-1,2-diisohexadecanoylglycerol (14-methyl-pentadecanoyl, iso-C16) + Diphosphate in the cytosol. isohexadecanoyl-phosphatidate cytidylyltransferase (EC 2.7.7.41), encoded by A1YM_RS12215 or A1YM_RS06395 or WP_000922446.1. MetaNetX MNXR80506.
- CDP-1,2-diisohexadecanoylglycerol (14-methyl-pentadecanoyl, iso-C16) + Glycerol 3-phosphate => CMP + H+ + Phosphatidylglycerophosphate (14-methylpentadecanoyl, iso-C16) in the cytosol. isohexadecanoyl-CDPdiacylglycerolsn-glycerol-3-phosphate 3-phosphatidyltransferase (EC 2.7.8.5), encoded by A1YM_RS06400 or A1YM_RS03790 or WP_001160188.1. MetaNetX MNXR28721.
- H2O + Phosphatidylglycerophosphate (14-methylpentadecanoyl, iso-C16) => Phosphatidylglycerol (14-methylpentadecanoyl, iso-C16) + phosphate in the cytosol. isohexadecanoyl-Phosphatidylglycerophosphate phosphohydrolase (EC 3.1.3.27), encoded by (A1YM_RS10920 or WP_000154044.1) or (A1YM_RS06890 or WP_001256538.1). MetaNetX MNXR28727.
- CDP-1,2-diisohexadecanoylglycerol (14-methyl-pentadecanoyl, iso-C16) + L-serine => CMP + H+ + Phosphatidylserine (14-methyl-pentadecanoyl, iso-C16) in the cytosol. isohexadecanoyl-CDPdiacylglycerol-serine O-phosphatidyltransferase (EC 2.7.8.8), encoded by A1YM_RS00035. MetaNetX MNXR28688.
- H+ + Phosphatidylserine (14-methyl-pentadecanoyl, iso-C16) => CO2 + Phosphatidylethanolamine (14-methyl-pentadecanoyl, iso-C16) in the cytosol. isohexadecanoyl-phosphatidylserine decarboxylase (EC 4.1.1.65), encoded by WP_000934910.1 or A1YM_RS14075. MetaNetX MNXR28694.
- Glycerol 3-phosphate + fa11coa, Iso-C17:0 CoA Isoheptadecanoyl-CoA => 1-isoheptadecanoyl-sn-glycerol 3-phosphate (15-methyl-hexadecanoyl, iso-C17) + CoA in the cytosol. isoheptadecanoyl-glycerol-3-phosphate O-acyltransferase (EC 2.3.1.15), encoded by (A1YM_RS14650 or WP_001272796.1) or (A1YM_RS07790 and A1YM_RS19485). MetaNetX MNXR28662.
- 1-isoheptadecanoyl-sn-glycerol 3-phosphate (15-methyl-hexadecanoyl, iso-C17) + fa11coa, Iso-C17:0 CoA Isoheptadecanoyl-CoA => CoA + 1,2-diisoheptadecanoyl-sn-glycerol 3-phosphate (15-methyl-hexadecanoyl, iso-C17) in the cytosol. isoheptadecanoyl-1-acylglycerol-3-phosphate O-acyltransferase (EC 2.3.1.51), encoded by A1YM_RS19660 or WP_000965712.1. MetaNetX MNXR28672.
- CTP + H+ + 1,2-diisoheptadecanoyl-sn-glycerol 3-phosphate (15-methyl-hexadecanoyl, iso-C17) => CDP-1,2-diisoheptadecanoylglycerol (15-methyl-hexadecanoyl, iso-C17) + Diphosphate in the cytosol. isoheptadecanoyl-phosphatidate cytidylyltransferase (EC 2.7.7.41), encoded by A1YM_RS12215 or A1YM_RS06395 or WP_000922446.1. MetaNetX MNXR80501.
- CDP-1,2-diisoheptadecanoylglycerol (15-methyl-hexadecanoyl, iso-C17) + Glycerol 3-phosphate => CMP + H+ + Phosphatidylglycerophosphate (15-methyl-hexadecanoyl, iso-C17) in the cytosol. isoheptadecanoyl-CDPdiacylglycerolsn-glycerol-3-phosphate 3-phosphatidyltransferase (EC 2.7.8.5), encoded by A1YM_RS06400 or WP_001160188.1 or A1YM_RS03790. MetaNetX MNXR28716.
- H2O + Phosphatidylglycerophosphate (15-methyl-hexadecanoyl, iso-C17) => Phosphatidylglycerol (15-methyl-hexadecanoyl, iso-C17) + phosphate in the cytosol. isoheptadecanoyl-Phosphatidylglycerophosphate phosphohydrolase (EC 3.1.3.27), encoded by (A1YM_RS10920 or WP_000154044.1) or (WP_001256538.1 or A1YM_RS06890). MetaNetX MNXR28722.
- CDP-1,2-diisoheptadecanoylglycerol (15-methyl-hexadecanoyl, iso-C17) + L-serine => CMP + H+ + Phosphatidylserine (15-methyl-hexadecanoyl, iso-C17) in the cytosol. isoheptadecanoyl-CDPdiacylglycerol-serine O-phosphatidyltransferase (EC 2.7.8.8), encoded by A1YM_RS00035. MetaNetX MNXR28683.
- H+ + Phosphatidylserine (15-methyl-hexadecanoyl, iso-C17) => CO2 + Phosphatidylethanolamine (15-methyl-hexadecanoyl, iso-C17) in the cytosol. isoheptadecanoyl-phosphatidylserine decarboxylase (EC 4.1.1.65), encoded by A1YM_RS14075 or WP_000934910.1. MetaNetX MNXR28689.
- CTP + Glycerol 3-phosphate + H+ => CDPglycerol + Diphosphate in the cytosol. glycerol-3-phosphate cytidylyltransferase (EC 2.7.7.39), encoded by A1YM_RS11750 or WP_000859525.1. MetaNetX MNXR99874.
- Glycerol 3-phosphate + NAD+ <=> Dihydroxyacetone phosphate + H+ + NADH in the cytosol. Glycerol-3-Phosphate Dehydrogenase (NAD) (EC 1.1.1.94), encoded by A1YM_RS16830 or A1YM_RS16830. MetaNetX MNXR2438.
- Dihydroxyacetone phosphate + H2O => glycerone + phosphate in the cytosol. Alkaline Phosphatase (EC 3.1.3.1), encoded by (WP_001597650.1 or A1YM_RS11090) or (WP_000114267.1 or WP_000985541.1). MetaNetX MNXR662.
- Acyl coenzyme A + Dihydroxyacetone phosphate <=> 1-acylglycerone 3-phosphate(2-) + CoA + H+ in the cytosol. Acyl-CoA:glycerone-phosphate O-acyltransferase, encoded by WP_001122789.1 or A1YM_RS14810.
- Glycerol 3-phosphate + NADP+ => Dihydroxyacetone phosphate + H+ + NADPH in the cytosol. glycerol-3-phosphate dehydrogenase (NADP) (EC 1.1.1.94), encoded by A1YM_RS16830 or A1YM_RS16830. Rhea 11099; KEGG R00844; MetaNetX MNXR99877.
- Glycerol 3-phosphate + Ubiquinone-8 => Dihydroxyacetone phosphate + Ubiquinol-8 in the cytosol. glycerol-3-phosphate dehydrogenase (ubiquinone-8) (EC 1.1.99.5), encoded by WP_000448139.1. MetaNetX MNXR69074.
- Glycerol 3-phosphate + Menaquinone 8 => Dihydroxyacetone phosphate + Menaquinol 8 in the cytosol. glycerol-3-phosphate dehydrogenase (menaquinone-8) (EC 1.1.99.5), encoded by A1YM_RS17770 or (A1YM_RS01910 and (A1YM_RS01905 or WP_001209921.1)). MetaNetX MNXR26706.
- 2-Demethylmenaquinone 8 + Glycerol 3-phosphate => 2-Demethylmenaquinol 8 + Dihydroxyacetone phosphate in the cytosol. glycerol-3-phosphate dehydrogenase (demethylmenaquinone-8) (EC 1.1.99.5), encoded by A1YM_RS17770 or (A1YM_RS01910 and (WP_001209921.1 or A1YM_RS01905)). MetaNetX MNXR69075.
- FAD + Glycerol 3-phosphate => Dihydroxyacetone phosphate + FADH2 in the cytosol. glycerol 3 phosphate dehydrogenase FAD irreversible, encoded by (A1YM_RS01905 or WP_001209921.1) or A1YM_RS17770 or A1YM_RS01910 or WP_000448139.1.
- CDP-1,2-ditetradecanoylglycerol + L-serine => CMP + H+ + phosphatidylserine (ditetradecanoyl, n-C14:0) in the cytosol. Phosphatidylserine syntase (n-C14:0) (EC 2.7.8.8), encoded by A1YM_RS00035. MetaNetX MNXR69813.
- H+ + phosphatidylserine (ditetradecanoyl, n-C14:0) => CO2 + phosphatidylethanolamine (ditetradecanoyl, n-C14:0) in the cytosol. Phosphatidylserine decarboxylase (n-C14:0) (EC 4.1.1.65), encoded by A1YM_RS14075 or WP_000934910.1. MetaNetX MNXR69802.
- N-Acyl-L-amino acid + H2O <=> R total + H+ + L-2-Amino acid in the cytosol. N-Acyl-L-amino-acid amidohydrolase, encoded by WP_001277809.1.
- ATP + CoA + Pimelate => AMP + Pimeloyl-CoA + Diphosphate in the cytosol. 6-carboxyhexanoate-CoA ligase (EC 6.2.1.14), no gene assigned. MetaNetX MNXR1141.
- 1,2-Diacyl-sn-glycerol (didodecanoyl, n-C12:0) + ATP => ADP + H+ + 1,2-didodecanoyl-sn-glycerol 3-phosphate in the cytosol. diacylglycerol kinase (n-C12:0) (EC 2.7.1.107), encoded by A1YM_RS14645 or WP_000002907.1. MetaNetX MNXR94179.
- 1,2-Diacyl-sn-glycerol (ditetradecanoyl, n-C14:0) + ATP => ADP + H+ + 1,2-ditetradecanoyl-sn-glycerol 3-phosphate in the cytosol. diacylglycerol kinase (n-C14:0) (EC 2.7.1.107), encoded by A1YM_RS14645 or WP_000002907.1. MetaNetX MNXR94180.
- 1,2-Diacyl-sn-glycerol (ditetradec-7-enoyl, n-C14:1) + ATP => ADP + H+ + 1,2-ditetradec-7-enoyl-sn-glycerol 3-phosphate in the cytosol. diacylglycerol kinase (n-C14:1) (EC 2.7.1.107), encoded by A1YM_RS14645 or WP_000002907.1. MetaNetX MNXR94181.
- 1,2-Diacyl-sn-glycerol (dihexadecanoyl, n-C16:0) + ATP => ADP + H+ + 1,2-dihexadecanoyl-sn-glycerol 3-phosphate in the cytosol. diacylglycerol kinase (n-C16:0) (EC 2.7.1.107), encoded by A1YM_RS14645 or WP_000002907.1. MetaNetX MNXR82117.
- 1,2-Diacyl-sn-glycerol (dihexadec-9-enoyl, n-C16:1) + ATP => ADP + H+ + 1,2-dihexadec-9-enoyl-sn-glycerol 3-phosphate in the cytosol. diacylglycerol kinase (n-C16:1) (EC 2.7.1.107), encoded by WP_000002907.1 or A1YM_RS14645. MetaNetX MNXR94182.
- 1,2-Diacyl-sn-glycerol (dioctadecanoyl, n-C18:0) + ATP => ADP + H+ + 1,2-dioctadecanoyl-sn-glycerol 3-phosphate in the cytosol. diacylglycerol kinase (n-C18:0) (EC 2.7.1.107), encoded by WP_000002907.1 or A1YM_RS14645. MetaNetX MNXR94183.
- 1,2-Diacyl-sn-glycerol (dioctadec-11-enoyl, n-C18:1) + ATP => ADP + H+ + 1,2-dioctadec-11-enoyl-sn-glycerol 3-phosphate in the cytosol. diacylglycerol kinase (n-C18:1) (EC 2.7.1.107), encoded by A1YM_RS14645 or WP_000002907.1. MetaNetX MNXR94184.
- (2-Aminoethyl)phosphonate + CTP + H+ => CMP-2-aminoethylphosphonate + Diphosphate in the cytosol. Ethanolamine-Phosphate Cytidylyltransferase (EC 2.7.7.14), encoded by A1YM_RS09930.
- sn-Glycero-3-phosphocholine + H2O => Choline + Glycerol 3-phosphate + H+ in the cytosol. Glycerophosphodiester Phosphodiesterase (Glycerophosphocholine) (EC 3.1.4.2, 3.1.4.46), encoded by (WP_000073602.1 or WP_000779084.1 or A1YM_RS17645) or A1YM_RS01920. Rhea 16064; KEGG R01030; MetaNetX MNXR100410.
- Choline + NADP+ <=> betaine aldehyde + H+ + NADPH in the cytosol. Choline dehydrogenase (NADP), encoded by WP_000855625.1 or A1YM_RS07130 or A1YM_RS16945 or A1YM_RS13540 or A1YM_RS11335 or A1YM_RS06060 or A1YM_RS15495 or WP_000737352.1.
- cholesterol + Phosphatidylcholine => lysophosphatidylcholine + cholesterol ester in the cytosol. Phosphatidylcholine:Sterol O-Acyltransferase (EC 2.3.1.43), encoded by WP_000118863.1 or A1YM_RS09320 or WP_000524972.1. Rhea 21207; KEGG R02114.
- 2-Acyl-Sn-Glycero-3-Phosphocholine <=> lysophosphatidylcholine in the cytosol. Lysolecithin 2,3-acylmutase, encoded by A1YM_RS18900 or WP_000071134.1.
- 1,2-Dianteisoheptadecanoyl-sn-glycerol + ATP => ADP + H+ + 1,2-dianteisoheptadecanoyl-sn-glycerol 3-phosphate (14-methyl-hexadecanoyl, anteiso-C17) in the cytosol. anteisoheptadecanoyl-Diacylglycerol kinase (EC 2.7.1.107), encoded by WP_000002907.1 or A1YM_RS14645. MetaNetX MNXR28711.
- 1,2-Dianteisopentadecanoyl-sn-glycerol + ATP => ADP + H+ + 1,2-dianteisopentadecanoyl-sn-glycerol 3-phosphate (12-methyl-tetradecanoyl, anteiso-C15) in the cytosol. anteisopentadecanoyl-Diacylglycerol kinase (EC 2.7.1.107), encoded by A1YM_RS14645 or WP_000002907.1. MetaNetX MNXR28714.
- 1,2-Diisoheptadecanoyl-sn-glycerol + ATP => ADP + H+ + 1,2-diisoheptadecanoyl-sn-glycerol 3-phosphate (15-methyl-hexadecanoyl, iso-C17) in the cytosol. isoheptadecanoyl-Diacylglycerol kinase (EC 2.7.1.107), encoded by A1YM_RS14645 or WP_000002907.1. MetaNetX MNXR28710.
- 1,2-Diisohexadecanoyl-sn-glycerol + ATP => ADP + H+ + 1,2-diisohexadecanoyl-sn-glycerol 3-phosphate (14-methyl-pentadecanoyl, iso-C16) in the cytosol. isohexadecanoyl-Diacylglycerol kinase (EC 2.7.1.107), encoded by A1YM_RS14645 or WP_000002907.1. MetaNetX MNXR28715.
- 1,2-Diisopentadecanoyl-sn-glycerol + ATP => ADP + H+ + 1,2-diisopentadecanoyl-sn-glycerol 3-phosphate (13-methyl-tetradecanoyl, iso-C15) in the cytosol. isopentadecanoyl-Diacylglycerol kinase (EC 2.7.1.107), encoded by WP_000002907.1 or A1YM_RS14645. MetaNetX MNXR28713.
- 1,2-Diisotetradecanoyl-sn-glycerol + ATP => ADP + H+ + 1,2-diisotetradecanoyl-sn-glycerol 3-phosphate (12-methyl-tridecanoyl, iso-C14) in the cytosol. isotetradecanoyl-Diacylglycerol kinase (EC 2.7.1.107), encoded by A1YM_RS14645 or WP_000002907.1. MetaNetX MNXR28712.
- 1-Acyl-sn-glycero-3-phosphoethanolamine (n-C12:0) + H2O => laurate + sn-Glycero-3-phosphoethanolamine + H+ in the cytosol. Lysophospholipase L1 (2-acylglycerophosphoethanolamine, n-C12:0) (EC 3.1.1.5), encoded by A1YM_RS15755 or WP_000487654.1. MetaNetX MNXR94194.
- sn-Glycero-3-phosphoethanolamine + H2O => Ethanolamine + Glycerol 3-phosphate + H+ in the cytosol. Glycerophosphodiester phosphodiesterase (Glycerophosphoethanolamine) (EC 3.1.4.46), encoded by (WP_000779084.1 or WP_000073602.1 or A1YM_RS17645) or A1YM_RS01920. MetaNetX MNXR2803.
- 1-Acyl-sn-glycero-3-phosphoethanolamine (n-C14:0) + H2O => sn-Glycero-3-phosphoethanolamine + H+ + tetradecanoate (n-C14:0) in the cytosol. Lysophospholipase L1 (2-acylglycerophosphoethanolamine, n-C14:0) (EC 3.1.1.5), encoded by WP_000487654.1 or A1YM_RS15755. MetaNetX MNXR3277.
- 1-Acyl-sn-glycero-3-phosphoethanolamine (n-C14:1) + H2O => sn-Glycero-3-phosphoethanolamine + H+ + tetradecenoate (n-C14:1) in the cytosol. Lysophospholipase L1 (2-acylglycerophosphoethanolamine, n-C14:1) (EC 3.1.1.5), encoded by A1YM_RS15755 or WP_000487654.1. MetaNetX MNXR94195.
- 1-Acyl-sn-glycero-3-phosphoethanolamine (n-C16:0) + H2O => sn-Glycero-3-phosphoethanolamine + H+ + Hexadecanoate (n-C16:0) in the cytosol. Lysophospholipase L1 (2-acylglycerophosphoethanolamine, n-C16:0) (EC 3.1.1.5), encoded by A1YM_RS15755 or WP_000487654.1. MetaNetX MNXR3279.
- 1-Acyl-sn-glycero-3-phosphoethanolamine (n-C16:1) + H2O => sn-Glycero-3-phosphoethanolamine + H+ + Hexadecenoate (n-C16:1) in the cytosol. Lysophospholipase L1 (2-acylglycerophosphoethanolamine, n-C16:1) (EC 3.1.1.5), encoded by A1YM_RS15755 or WP_000487654.1. MetaNetX MNXR94196.
- 1-Acyl-sn-glycero-3-phosphoethanolamine (n-C18:0) + H2O => sn-Glycero-3-phosphoethanolamine + H+ + octadecanoate (n-C18:0) in the cytosol. Lysophospholipase L1 (2-acylglycerophosphoethanolamine, n-C18:0) (EC 3.1.1.5), encoded by A1YM_RS15755 or WP_000487654.1. MetaNetX MNXR80382.
- 1-Acyl-sn-glycero-3-phosphoethanolamine (n-C18:1) + H2O => sn-Glycero-3-phosphoethanolamine + H+ + octadecenoate (n-C18:1) in the cytosol. Lysophospholipase L1 (2-acylglycerophosphoethanolamine, n-C18:1) (EC 3.1.1.5), encoded by A1YM_RS15755 or WP_000487654.1. MetaNetX MNXR80383.
- 1-Acyl-sn-glycero-3-phosphoglycerol (n-C12:0) + H2O => laurate + Glycerophosphoglycerol + H+ in the cytosol. Lysophospholipase L1 (2-acylglycerophosphoglycerol, n-C12:0) (EC 3.1.1.5), encoded by WP_000487654.1 or A1YM_RS15755. MetaNetX MNXR94197.
- Glycerophosphoglycerol + H2O => Glycerol 3-phosphate + Glycerol + H+ in the cytosol. Glycerophosphodiester phosphodiesterase (Glycerophosphoglycerol) (EC 3.1.4.46), encoded by (A1YM_RS17645 or WP_000073602.1 or WP_000779084.1) or A1YM_RS01920. MetaNetX MNXR69183.
- 1-Acyl-sn-glycero-3-phosphoglycerol (n-C14:0) + H2O => Glycerophosphoglycerol + H+ + tetradecanoate (n-C14:0) in the cytosol. Lysophospholipase L1 (2-acylglycerophosphoglycerol, n-C14:0) (EC 3.1.1.5), encoded by WP_000487654.1 or A1YM_RS15755. MetaNetX MNXR94198.
- 1-Acyl-sn-glycero-3-phosphoglycerol (n-C14:1) + H2O => Glycerophosphoglycerol + H+ + tetradecenoate (n-C14:1) in the cytosol. Lysophospholipase L1 (2-acylglycerophosphoglycerol, n-C14:1) (EC 3.1.1.5), encoded by WP_000487654.1 or A1YM_RS15755. MetaNetX MNXR94199.
- 1-Acyl-sn-glycero-3-phosphoglycerol (n-C16:0) + H2O => Glycerophosphoglycerol + H+ + Hexadecanoate (n-C16:0) in the cytosol. Lysophospholipase L1 (2-acylglycerophosphoglycerol, n-C16:0) (EC 3.1.1.5), encoded by A1YM_RS15755 or WP_000487654.1. MetaNetX MNXR94200.
- 1-Acyl-sn-glycero-3-phosphoglycerol (n-C16:1) + H2O => Glycerophosphoglycerol + H+ + Hexadecenoate (n-C16:1) in the cytosol. Lysophospholipase L1 (2-acylglycerophosphoglycerol, n-C16:1) (EC 3.1.1.5), encoded by WP_000487654.1 or A1YM_RS15755. MetaNetX MNXR94201.
- 1-Acyl-sn-glycero-3-phosphoglycerol (n-C18:0) + H2O => Glycerophosphoglycerol + H+ + octadecanoate (n-C18:0) in the cytosol. Lysophospholipase L1 (2-acylglycerophosphoglycerol, n-C18:0) (EC 3.1.1.5), encoded by A1YM_RS15755 or WP_000487654.1. MetaNetX MNXR94202.
- 1-Acyl-sn-glycero-3-phosphoglycerol (n-C18:1) + H2O => Glycerophosphoglycerol + H+ + octadecenoate (n-C18:1) in the cytosol. Lysophospholipase L1 (2-acylglycerophosphoglycerol, n-C18:1) (EC 3.1.1.5), encoded by A1YM_RS15755 or WP_000487654.1. MetaNetX MNXR69346.
- 2-dodecanoyl-sn-glycerol 3-phosphate + H2O => laurate + Glycerol 3-phosphate + 2 H+ in the cytosol. Lysophospholipase L2 (2-acylglycerophosphotidate, n-C12:0) (EC 3.1.1.5), encoded by A1YM_RS15755 or WP_000487654.1. MetaNetX MNXR69347.
- 2-tetradecanoyl-sn-glycerol 3-phosphate + H2O => Glycerol 3-phosphate + 2 H+ + tetradecanoate (n-C14:0) in the cytosol. Lysophospholipase L2 (2-acylglycerophosphotidate, n-C14:0) (EC 3.1.1.5), encoded by A1YM_RS15755 or WP_000487654.1. MetaNetX MNXR69348.
- 2-tetradec-7-enoyl-sn-glycerol 3-phosphate + H2O => Glycerol 3-phosphate + 2 H+ + tetradecenoate (n-C14:1) in the cytosol. Lysophospholipase L2 (2-acylglycerophosphotidate, n-C14:1) (EC 3.1.1.5), encoded by A1YM_RS15755 or WP_000487654.1. MetaNetX MNXR69349.
- 2-hexadecanoyl-sn-glycerol 3-phosphate + H2O => Glycerol 3-phosphate + 2 H+ + Hexadecanoate (n-C16:0) in the cytosol. Lysophospholipase L2 (2-acylglycerophosphotidate, n-C16:0) (EC 3.1.1.5), encoded by A1YM_RS15755 or WP_000487654.1. MetaNetX MNXR83224.
- 2-hexadec-9-enoyl-sn-glycerol 3-phosphate + H2O => Glycerol 3-phosphate + 2 H+ + Hexadecenoate (n-C16:1) in the cytosol. Lysophospholipase L2 (2-acylglycerophosphotidate, n-C16:1) (EC 3.1.1.5), encoded by WP_000487654.1 or A1YM_RS15755. MetaNetX MNXR80385.
- 2-octadecanoyl-sn-glycerol 3-phosphate + H2O => Glycerol 3-phosphate + 2 H+ + octadecanoate (n-C18:0) in the cytosol. Lysophospholipase L2 (2-acylglycerophosphotidate, n-C18:0) (EC 3.1.1.5), encoded by WP_000487654.1 or A1YM_RS15755. MetaNetX MNXR83225.
- 2-octadec-11-enoyl-sn-glycerol 3-phosphate + H2O => Glycerol 3-phosphate + 2 H+ + octadecenoate (n-C18:1) in the cytosol. Lysophospholipase L2 (2-acylglycerophosphotidate, n-C18:1) (EC 3.1.1.5), encoded by WP_000487654.1 or A1YM_RS15755. MetaNetX MNXR69352.
- 2-Acyl-sn-glycero-3-phosphoethanolamine (n-C12:0) + H2O => laurate + sn-Glycero-3-phosphoethanolamine + H+ in the cytosol. Lysophospholipase L2 (2-acylglycerophosphoethanolamine, n-C12:0) (EC 3.1.1.5), encoded by A1YM_RS15755 or WP_000487654.1. MetaNetX MNXR94217.
- 2-Acyl-sn-glycero-3-phosphoethanolamine (n-C14:0) + H2O => sn-Glycero-3-phosphoethanolamine + H+ + tetradecanoate (n-C14:0) in the cytosol. Lysophospholipase L2 (2-acylglycerophosphoethanolamine, n-C14:0) (EC 3.1.1.5), encoded by WP_000487654.1 or A1YM_RS15755. MetaNetX MNXR3312.
- 2-Acyl-sn-glycero-3-phosphoethanolamine (n-C14:1) + H2O => sn-Glycero-3-phosphoethanolamine + H+ + tetradecenoate (n-C14:1) in the cytosol. Lysophospholipase L2 (2-acylglycerophosphoethanolamine, n-C14:1) (EC 3.1.1.5), encoded by A1YM_RS15755 or WP_000487654.1. MetaNetX MNXR94218.
- 2-Acyl-sn-glycero-3-phosphoethanolamine (n-C16:0) + H2O => sn-Glycero-3-phosphoethanolamine + H+ + Hexadecanoate (n-C16:0) in the cytosol. Lysophospholipase L2 (2-acylglycerophosphoethanolamine, n-C16:0) (EC 3.1.1.5), encoded by A1YM_RS15755 or WP_000487654.1. MetaNetX MNXR69370.
- 2-Acyl-sn-glycero-3-phosphoethanolamine (n-C16:1) + H2O => sn-Glycero-3-phosphoethanolamine + H+ + Hexadecenoate (n-C16:1) in the cytosol. Lysophospholipase L2 (2-acylglycerophosphoethanolamine, n-C16:1) (EC 3.1.1.5), encoded by A1YM_RS15755 or WP_000487654.1. MetaNetX MNXR94219.
- 2-Acyl-sn-glycero-3-phosphoethanolamine (n-C18:0) + H2O => sn-Glycero-3-phosphoethanolamine + H+ + octadecanoate (n-C18:0) in the cytosol. Lysophospholipase L2 (2-acylglycerophosphoethanolamine, n-C18:0) (EC 3.1.1.5), encoded by WP_000487654.1 or A1YM_RS15755. MetaNetX MNXR69371.
- 2-Acyl-sn-glycero-3-phosphoethanolamine (n-C18:1) + H2O => sn-Glycero-3-phosphoethanolamine + H+ + octadecenoate (n-C18:1) in the cytosol. Lysophospholipase L2 (2-acylglycerophosphoethanolamine, n-C18:1) (EC 3.1.1.5), encoded by A1YM_RS15755 or WP_000487654.1. MetaNetX MNXR94220.
- 2-Acyl-sn-glycero-3-phosphoglycerol (n-C12:0) + H2O => laurate + Glycerophosphoglycerol + H+ in the cytosol. Lysophospholipase L2 (2-acylglycerophosphoglycerol, n-C12:0) (EC 3.1.1.5), encoded by WP_000487654.1 or A1YM_RS15755. MetaNetX MNXR94221.
- 2-Acyl-sn-glycero-3-phosphoglycerol (n-C14:0) + H2O => Glycerophosphoglycerol + H+ + tetradecanoate (n-C14:0) in the cytosol. Lysophospholipase L2 (2-acylglycerophosphoglycerol, n-C14:0) (EC 3.1.1.5), encoded by WP_000487654.1 or A1YM_RS15755. MetaNetX MNXR94222.
- 2-Acyl-sn-glycero-3-phosphoglycerol (n-C14:1) + H2O => Glycerophosphoglycerol + H+ + tetradecenoate (n-C14:1) in the cytosol. Lysophospholipase L2 (2-acylglycerophosphoglycerol, n-C14:1) (EC 3.1.1.5), encoded by A1YM_RS15755 or WP_000487654.1. MetaNetX MNXR94223.
- 2-Acyl-sn-glycero-3-phosphoglycerol (n-C16:0) + H2O => Glycerophosphoglycerol + H+ + Hexadecanoate (n-C16:0) in the cytosol. Lysophospholipase L2 (2-acylglycerophosphoglycerol, n-C16:0) (EC 3.1.1.5), encoded by WP_000487654.1 or A1YM_RS15755. MetaNetX MNXR94224.
- 2-Acyl-sn-glycero-3-phosphoglycerol (n-C16:1) + H2O => Glycerophosphoglycerol + H+ + Hexadecenoate (n-C16:1) in the cytosol. Lysophospholipase L2 (2-acylglycerophosphoglycerol, n-C16:1) (EC 3.1.1.5), encoded by A1YM_RS15755 or WP_000487654.1. MetaNetX MNXR94225.
- 2-Acyl-sn-glycero-3-phosphoglycerol (n-C18:0) + H2O => Glycerophosphoglycerol + H+ + octadecanoate (n-C18:0) in the cytosol. Lysophospholipase L2 (2-acylglycerophosphoglycerol, n-C18:0) (EC 3.1.1.5), encoded by WP_000487654.1 or A1YM_RS15755. MetaNetX MNXR94226.
- 2-Acyl-sn-glycero-3-phosphoglycerol (n-C18:1) + H2O => Glycerophosphoglycerol + H+ + octadecenoate (n-C18:1) in the cytosol. Lysophospholipase L2 (2-acylglycerophosphoglycerol, n-C18:1) (EC 3.1.1.5), encoded by WP_000487654.1 or A1YM_RS15755. MetaNetX MNXR94227.
- H2O + Serine phosphoethanolamine <=> O-phosphonatoethanaminium(1-) + H+ + L-serine in the cytosol. Serine-phosphoethanolamine ethanolaminephosphohydrolase, encoded by A1YM_RS19610.
- CTP + O-phosphonatoethanaminium(1-) + H+ => CDP-ethanolamine(1-) + Diphosphate in the cytosol. Phosphoethanolamine Cytidyltransferase (EC 2.7.7.14), encoded by A1YM_RS09930. Rhea 24595; KEGG R02038; MetaNetX MNXR102498.
- 1-alkyl 2-acylglycerol + CDP-ethanolamine(1-) + H+ => 1-alkyl 2-acylglycerol 3-phosphoethanolamine + CMP + H2O in the cytosol. Alkyl Acylglycerol Phosphoethanolamine Transferase, encoded by WP_000964131.1 or A1YM_RS12630.
- S-Adenosyl-L-methionine + O-phosphonatoethanaminium(1-) <=> N-methylethanolaminium phosphate(1-) + S-Adenosyl-L-homocysteine + H+ in the cytosol. S-Adenosyl-L-Methionine:Ethanolamine-Phosphate N-Methyltransferase (EC 2.1.1.103), encoded by WP_000139046.1. KEGG R02037; MetaNetX MNXR105345.
- N-methylethanolaminium phosphate(1-) + CTP + H+ <=> CDP-N-methylethanolamine + Diphosphate in the cytosol. CTP:N-methylethanolamine-phosphate cytidylyltransferase, encoded by WP_000246138.1 or A1YM_RS21140.